glycolysis I (from glucose 6-phosphate) in an organism or community that the file does not name
Subsystem of LPlantarum (Anna-cell/mimeco), a genome-scale metabolic model of an organism or community that the file does not name. It holds 43 reactions and 13 genes.

1. 2-phospho-D-glycerate hydro-lyase (phosphoenolpyruvate-forming), EC 4.2.1.11
   2-Phospho-D-glycerate ⇌ H2O + Phosphoenolpyruvate  (cytosol)
   Genes: WP_003643976.1 or WP_013355578.1
   KEGG R00658; MetaNetX MNXR97932

2. ATP:pyruvate 2-O-phosphotransferase, EC 2.7.1.40
   H+ + ADP + Phosphoenolpyruvate → Pyruvate + ATP  (cytosol)
   Genes: WP_003640603.1
   KEGG R00200; MetaNetX MNXR103371

3. ATP:pyruvate,water phosphotransferase, EC 2.7.9.2
   H2O + Pyruvate + ATP → Phosphate + 3 H+ + AMP + Phosphoenolpyruvate  (cytosol)
   Genes: WP_013355572.1
   KEGG R00199; MetaNetX MNXR103140

4. GTP:pyruvate 2-O-phosphotransferase, EC 2.7.1.40
   H+ + Phosphoenolpyruvate + GDP → Pyruvate + GTP  (cytosol)
   Genes: WP_003640603.1
   KEGG R00430; MetaNetX MNXR100460

5. CTP:pyruvate 2-O-phosphotransferase, EC 2.7.1.40
   H+ + Phosphoenolpyruvate + CDP → Pyruvate + CTP  (cytosol)
   Genes: WP_003640603.1
   KEGG R00572; MetaNetX MNXR103373

6. CTP:D-fructose-6-phosphate 1-phosphotransferase, EC 2.7.1.11
   CTP + D-fructose-6-phosphate → H+ + CDP + D-fructose-1,6-bisphosphate  (cytosol)
   Genes: WP_003640604.1
   KEGG R00767; MetaNetX MNXR106674

7. D-Fructose-1,6-bisphosphate 1-phosphohydrolase, EC 3.1.3.11
   H2O + D-fructose-1,6-bisphosphate → Phosphate + D-fructose-6-phosphate  (cytosol)
   KEGG R00762; MetaNetX MNXR106670

8. ATP:D-fructose-6-phosphate 1-phosphotransferase, EC 2.7.1.11
   ATP + D-fructose-6-phosphate → H+ + ADP + D-fructose-1,6-bisphosphate  (cytosol)
   Genes: WP_003640604.1
   KEGG R00756; MetaNetX MNXR106666

9. D-fructose-1,6-bisphosphate D-glyceraldehyde-3-phosphate-lyase (glycerone-phosphate-forming), EC 4.1.2.13, 4.1.2.7
   D-fructose-1,6-bisphosphate ⇌ Glycerone-phosphate + Glyceraldehyde3-phosphate  (cytosol)
   Genes: WP_003641904.1
   KEGG R01068; MetaNetX MNXR99459

10. D-glyceraldehyde-3-phosphate aldose-ketose-isomerase, EC 5.3.1.1
   Glyceraldehyde3-phosphate ⇌ Glycerone-phosphate  (cytosol)
   Genes: WP_003643975.1
   KEGG R01015; MetaNetX MNXR104918

11. Sedoheptulose 1,7-bisphosphate D-glyceraldehyde-3-phosphate-lyase, EC 4.1.2.13, 4.1.2.7
   Sedoheptulose 1,7-bisphosphate ⇌ Glycerone-phosphate + D-Erythrose4-phosphate  (cytosol)
   Genes: WP_003641904.1
   KEGG R01829; MetaNetX MNXR99461

12. D-Fructose 1-phosphate D-glyceraldehyde-3-phosphate-lyase, EC 4.1.2.13, 4.1.2.7
   D-fructose-1-phosphate ⇌ Glycerone-phosphate + D-Glyceraldehyde  (cytosol)
   Genes: WP_003641904.1
   KEGG R02568; MetaNetX MNXR99460

13. beta-D-fructose-1,6-bisphosphate D-glyceraldehyde-3-phosphate-lyase (glycerone-phosphate-forming), EC 4.1.2.13, 4.1.2.7
   1,6-di-O-phosphonato-beta-D-fructofuranose ⇌ Glycerone-phosphate + Glyceraldehyde3-phosphate  (cytosol)
   Genes: WP_003641904.1

14. D-Glyceraldehyde-3-phosphate:NAD+ oxidoreductase(phosphorylating), EC 1.2.1.12
   Phosphate + NAD + Glyceraldehyde3-phosphate ⇌ H+ + NADH + 1,3-Bisphospho-D-glycerate  (cytosol)
   Genes: WP_003643974.1
   KEGG R01061; MetaNetX MNXR100040

15. ATP:3-phospho-D-glycerate 1-phosphotransferase, EC 2.7.2.3
   ATP + 3-Phosphoglycerate ⇌ ADP + 1,3-Bisphospho-D-glycerate  (cytosol)
   Genes: WP_003641045.1
   KEGG R01512; MetaNetX MNXR102538

16. UTP:D-fructose-6-phosphate 1-phosphotransferase, EC 2.7.1.11
   UTP + D-fructose-6-phosphate → H+ + UDP + D-fructose-1,6-bisphosphate  (cytosol)
   Genes: WP_003640604.1
   KEGG R00769; MetaNetX MNXR106676

17. ITP:D-fructose-6-phosphate 1-phosphotransferase, EC 2.7.1.11
   ITP + D-fructose-6-phosphate → H+ + IDP + D-fructose-1,6-bisphosphate  (cytosol)
   Genes: WP_003640604.1
   KEGG R00770; MetaNetX MNXR106677

18. ITP:pyruvate 2-O-phosphotransferase, EC 2.7.1.40
   H+ + Phosphoenolpyruvate + IDP → Pyruvate + ITP  (cytosol)
   Genes: WP_003640603.1
   KEGG R00724; MetaNetX MNXR103374

19. ITP:Sedoheptulose 7-phosphate 1-phosphotransferase, EC 2.7.1.11
   ITP + Sedoheptulose7-phosphate → H+ + IDP + Sedoheptulose 1,7-bisphosphate  (cytosol)
   Genes: WP_003640604.1

20. ITP:D-Tagatose 6-phosphate 1-phosphotransferase, EC 2.7.1.11
   ITP + D-Tagatose 6-phosphate → H+ + IDP + D-Tagatose 1,6-biphosphate  (cytosol)
   Genes: WP_003640604.1
   KEGG R03239; MetaNetX MNXR108041

21. ITP:D-fructose-6-phosphate 1-phosphotransferase, EC 2.7.1.11
   ITP + 6-O-phosphonato-beta-D-fructofuranose → H+ + IDP + 1,6-di-O-phosphonato-beta-D-fructofuranose  (cytosol)
   Genes: WP_003640604.1

22. beta-D-Fructose 1,6-bisphosphate 1-phosphohydrolase, EC 3.1.3.11
   H2O + 1,6-di-O-phosphonato-beta-D-fructofuranose → Phosphate + 6-O-phosphonato-beta-D-fructofuranose  (cytosol)

23. CTP:D-fructose-6-phosphate 1-phosphotransferase, EC 2.7.1.11
   CTP + 6-O-phosphonato-beta-D-fructofuranose → H+ + CDP + 1,6-di-O-phosphonato-beta-D-fructofuranose  (cytosol)
   Genes: WP_003640604.1

24. Fructose-bisphosphatase, EC 3.1.3.11
   H2O + 1,6-di-O-phosphonato-beta-D-fructofuranose → Phosphate + D-fructose-6-phosphate  (cytosol)

25. D-glucose-6-phosphate aldose-ketose-isomerase, EC 5.3.1.9
   D-glucose-6-phosphate ⇌ D-fructose-6-phosphate  (cytosol)
   Genes: WP_068874296.1
   KEGG R00771; MetaNetX MNXR106678

26. beta-D-Glucose 6-phosphate ketol-isomerase, EC 5.3.1.9
   beta-D-Glucose 6-phosphate ⇌ D-fructose-6-phosphate  (cytosol)
   Genes: WP_068874296.1

27. UTP:D-fructose-6-phosphate 1-phosphotransferase, EC 2.7.1.11
   UTP + 6-O-phosphonato-beta-D-fructofuranose → H+ + UDP + 1,6-di-O-phosphonato-beta-D-fructofuranose  (cytosol)
   Genes: WP_003640604.1

28. alpha-D-Glucose 6-phosphate ketol-isomerase, EC 5.3.1.9
   6-O-phosphonato-alpha-D-glucopyranose ⇌ 6-O-phosphonato-beta-D-fructofuranose  (cytosol)
   Genes: WP_068874296.1

29. ATP:D-fructose-6-phosphate 1-phosphotransferase, EC 2.7.1.11
   ATP + 6-O-phosphonato-beta-D-fructofuranose → H+ + ADP + 1,6-di-O-phosphonato-beta-D-fructofuranose  (cytosol)
   Genes: WP_003640604.1

30. CTP:Sedoheptulose 7-phosphate 1-phosphotransferase, EC 2.7.1.11
   CTP + Sedoheptulose7-phosphate → H+ + CDP + Sedoheptulose 1,7-bisphosphate  (cytosol)
   Genes: WP_003640604.1

31. CTP:D-Tagatose 6-phosphate 1-phosphotransferase, EC 2.7.1.11
   CTP + D-Tagatose 6-phosphate → H+ + CDP + D-Tagatose 1,6-biphosphate  (cytosol)
   Genes: WP_003640604.1
   KEGG R03237; MetaNetX MNXR108039

32. UTP:pyruvate 2-O-phosphotransferase, EC 2.7.1.40
   H+ + UDP + Phosphoenolpyruvate → Pyruvate + UTP  (cytosol)
   Genes: WP_003640603.1
   KEGG R00659; MetaNetX MNXR103372

33. UTP:Sedoheptulose 7-phosphate 1-phosphotransferase, EC 2.7.1.11
   UTP + Sedoheptulose7-phosphate → H+ + UDP + Sedoheptulose 1,7-bisphosphate  (cytosol)
   Genes: WP_003640604.1

34. UTP:D-Tagatose 6-phosphate 1-phosphotransferase, EC 2.7.1.11
   UTP + D-Tagatose 6-phosphate → H+ + UDP + D-Tagatose 1,6-biphosphate  (cytosol)
   Genes: WP_003640604.1
   KEGG R03238; MetaNetX MNXR108040

35. dATP:pyruvate 2-O-phosphotransferase, EC 2.7.1.40
   H+ + Phosphoenolpyruvate + dADP → Pyruvate + dATP  (cytosol)
   Genes: WP_003640603.1
   KEGG R01138; MetaNetX MNXR97145

36. dGTP:pyruvate 2-O-phosphotransferase, EC 2.7.1.40
   H+ + Phosphoenolpyruvate + dGDP → Pyruvate + dGTP  (cytosol)
   Genes: WP_003640603.1
   KEGG R01858; MetaNetX MNXR95613

37. NTP:pyruvate O2-phosphotransferase, EC 2.7.1.40
   H+ + Phosphoenolpyruvate + NDP → Pyruvate + NTP  (cytosol)
   Genes: WP_003640603.1
   KEGG R02320; MetaNetX MNXR107441

38. 2,3-bisphospho-D-glycerate 2-phosphohydrolase, EC 5.4.2.11, 3.1.3.13
   H2O + DPG → Phosphate + 2 H+ + 3-Phosphoglycerate  (cytosol)
   Genes: WP_003640923.1 or WP_003642405.1

39. 2-Phospho-D-glycerate 2,3-phosphomutase, EC 5.4.2.11, 3.1.3.13
   2-Phospho-D-glycerate ⇌ 3-Phosphoglycerate  (cytosol)
   Genes: WP_003640923.1 or WP_003642405.1
   KEGG R01518; MetaNetX MNXR102547

40. ATP:Sedoheptulose 7-phosphate 1-phosphotransferase, EC 2.7.1.11
   ATP + Sedoheptulose7-phosphate → H+ + ADP + Sedoheptulose 1,7-bisphosphate  (cytosol)
   Genes: WP_003640604.1
   KEGG R01843; MetaNetX MNXR102510

41. alpha-D-Glucose 6-phosphate ketol-isomerase, EC 5.3.1.9
   D-glucose-6-phosphate ⇌ beta-D-Glucose 6-phosphate  (cytosol)
   Genes: WP_068874296.1

42. ATP:D-tagatose-6-phosphate 1-phosphotransferase, EC 2.7.1.11
   ATP + D-Tagatose 6-phosphate → H+ + ADP + D-Tagatose 1,6-biphosphate  (cytosol)
   Genes: WP_003640604.1 or WP_013355660.1
   KEGG R03236; MetaNetX MNXR102509

43. 3-Phospho-D-erythronate hydro-lyase, EC 4.2.1.11
   3-Phospho-D-erythronate ⇌ H2O + Phosphoenol-4-deoxy-3-tetrulosonate  (cytosol)
   Genes: WP_003643976.1 or WP_013355578.1
   KEGG R04206; MetaNetX MNXR108733

Genes: WP_013355572.1, WP_003640603.1, WP_003643976.1, WP_013355578.1, WP_003640604.1, WP_068874296.1, WP_003643975.1, WP_003643974.1, WP_003641904.1, WP_003641045.1, WP_003640923.1, WP_003642405.1, WP_013355660.1